SRR9220460.asm1 (Gibbons-Lab/2021_microbiome_course_data): Glycerophospholipid metabolism
Organism: an organism or community that the file does not name
108 reactions and 16 genes.
The model file names no subsystems; reactions are grouped by the subsystem or pathway that their identifiers have in BiGG, VMH, KEGG or MetaCyc, so a group may be only a fragment of its pathway.

- 2-Acyl-sn-glycero-3-phosphoethanolamine (n-C14:0) + ATP + Tetradecanoate (n-C14:0) → AMP + Phosphatidylethanolamine (ditetradecanoyl, n-C14:0) + Diphosphate in the cytosol. 2-acyl-glycerophospho-ethanolamine acyltransferase (n-C14:0), encoded by k141_140_38.
- 2-Acyl-sn-glycero-3-phosphoethanolamine (n-C16:0) + ATP + Hexadecanoate (n-C16:0) → AMP + Phosphatidylethanolamine (dihexadecanoyl, n-C16:0) + Diphosphate in the cytosol. 2-acyl-glycerophospho-ethanolamine acyltransferase (n-C16:0) (EC 2.3.1.40), encoded by k141_140_38.
- 2-Acyl-sn-glycero-3-phosphoethanolamine (n-C18:0) + ATP + Octadecanoate (n-C18:0) → AMP + Phosphatidylethanolamine (dioctadecanoyl, n-C18:0) + Diphosphate in the cytosol. 2-acyl-glycerophospho-ethanolamine acyltransferase (n-C18:0) (EC 2.3.1.40), encoded by k141_140_38.
- 2-Acyl-sn-glycero-3-phosphoethanolamine (n-C18:1) + ATP + Octadecenoate (n-C18:1) → AMP + Phosphatidylethanolamine (dioctadec-11-enoyl, n-C18:1) + Diphosphate in the cytosol. 2-acyl-glycerophospho-ethanolamine acyltransferase (n-C18:1), encoded by k141_140_38.
- Dodecanoyl-ACP (n-C12:0ACP) + H+ + Phosphate → Acyl carrier protein + Dodecanoly-phosphate (n-C12:0) in the cytosol. Acyl-(acyl carrier protein):phosphate acyltransferase (C12:0), encoded by k141_229_15 or k141_316_29 or (k141_229_15 and k141_316_29).
- Dodecanoly-phosphate (n-C12:0) + Glycerol 3-phosphate → 1-dodecanoyl-sn-glycerol 3-phosphate + H+ + Phosphate in the cytosol. Acyl-phosphate:glycerol-3-phosphate acyltransferase (C12:0), encoded by k141_406_68.
- 1-dodecanoyl-sn-glycerol 3-phosphate + Dodecanoyl-ACP (n-C12:0ACP) → Acyl carrier protein + 1,2-didodecanoyl-sn-glycerol 3-phosphate in the cytosol. 1-tetradecanoyl-sn-glycerol 3-phosphate O-acyltransferase (n-C12:0) (EC 2.3.1.51), encoded by k141_9_3.
- CTP + H+ + 1,2-didodecanoyl-sn-glycerol 3-phosphate → CDP-1,2-didodecanoylglycerol + Diphosphate in the cytosol. CDP-diacylglycerol synthetase (n-C12:0) (EC 2.7.7.41), encoded by k141_449_42 or k141_55_1.
- CDP-1,2-didodecanoylglycerol + Glycerol 3-phosphate → CMP + H+ + Phosphatidylglycerophosphate (didodecanoyl, n-C12:0) in the cytosol. Phosphatidylglycerol synthase (n-C12:0) (EC 2.7.8.5), encoded by k141_301_44.
- H2O + Phosphatidylglycerophosphate (didodecanoyl, n-C12:0) → Phosphatidylglycerol (didodecanoyl, n-C12:0) + Phosphate in the cytosol. Phosphatidylglycerol phosphate phosphatase (n-C14:0) (EC 3.1.3.27), encoded by k141_33_12.
- CDP-1,2-didodecanoylglycerol + L-Serine → CMP + H+ + Phosphatidylserine (didodecanoyl, n-C12:0) in the cytosol. Phosphatidylserine syntase (n-C12:0) (EC 2.7.8.8), encoded by k141_350_3.
- H+ + Phosphatidylserine (didodecanoyl, n-C12:0) → CO2 + Phosphatidylethanolamine (didodecanoyl, n-C12:0) in the cytosol. Phosphatidylserine decarboxylase (n-C12:0) (EC 4.1.1.65), encoded by k141_350_4.
- H+ + Phosphate + Cis-tetradec-7-enoyl-[acyl-carrier protein] (n-C14:1) → Acyl carrier protein + Tetradecanoyl-phosphate (n-C14:1) in the cytosol. Acyl-(acyl carrier protein):phosphate acyltransferase (C14:1), encoded by k141_229_15 or k141_316_29 or (k141_229_15 and k141_316_29).
- Glycerol 3-phosphate + Tetradecanoyl-phosphate (n-C14:1) → 1-tetradec-7-enoyl-sn-glycerol 3-phosphate + H+ + Phosphate in the cytosol. Acyl-phosphate:glycerol-3-phosphate acyltransferase (C14:1), encoded by k141_406_68.
- 1-tetradec-7-enoyl-sn-glycerol 3-phosphate + Cis-tetradec-7-enoyl-[acyl-carrier protein] (n-C14:1) → Acyl carrier protein + 1,2-ditetradec-7-enoyl-sn-glycerol 3-phosphate in the cytosol. 1-tetradec-7-enoyl-sn-glycerol 3-phosphate O-acyltransferase (n-C14:1) (EC 2.3.1.51), no gene assigned.
- CTP + H+ + 1,2-ditetradec-7-enoyl-sn-glycerol 3-phosphate → CDP-1,2-ditetradec-7-enoylglycerol + Diphosphate in the cytosol. CDP-diacylglycerol synthetase (n-C14:1) (EC 2.7.7.41), encoded by k141_55_1.
- CDP-1,2-ditetradec-7-enoylglycerol + Glycerol 3-phosphate → CMP + H+ + Phosphatidylglycerophosphate (ditetradec-7-enoyl, n-C14:1) in the cytosol. Phosphatidylglycerol synthase (n-C14:1), encoded by k141_301_44.
- H2O + Phosphatidylglycerophosphate (ditetradec-7-enoyl, n-C14:1) → Phosphatidylglycerol (ditetradec-7-enoyl, n-C14:1) + Phosphate in the cytosol. Phosphatidylglycerol phosphate phosphatase (n-C14:1), encoded by k141_33_12.
- CDP-1,2-ditetradec-7-enoylglycerol + L-Serine → CMP + H+ + Phosphatidylserine (ditetradec-7-enoyl, n-C14:1) in the cytosol. Phosphatidylserine syntase (n-C14:1), encoded by k141_350_3.
- H+ + Phosphatidylserine (ditetradec-7-enoyl, n-C14:1) → CO2 + Phosphatidylethanolamine (ditetradec-7-enoyl, n-C14:1) in the cytosol. Phosphatidylserine decarboxylase (n-C14:1), encoded by k141_350_4.
- H2O + 1,2-ditetradec-7-enoyl-sn-glycerol 3-phosphate → 1,2-Diacyl-sn-glycerol (ditetradec-7-enoyl, n-C14:1) + Phosphate in the cytosol. Phosphatidate phosphatase (n-C14:1), encoded by k141_33_12.
- 1,2-Diacyl-sn-glycerol (ditetradec-7-enoyl, n-C14:1) + ATP → ADP + H+ + 1,2-ditetradec-7-enoyl-sn-glycerol 3-phosphate in the cytosol. Diacylglycerol kinase (n-C14:1), no gene assigned.
- H+ + Cis-hexadec-9-enoyl-[acyl-carrier protein] (n-C16:1) + Phosphate → Acyl carrier protein + Hexadecanoyl-phosphate (n-C16:1) in the cytosol. Acyl-(acyl carrier protein):phosphate acyltransferase (C16:1), encoded by k141_229_15 or k141_316_29 or (k141_229_15 and k141_316_29).
- Glycerol 3-phosphate + Hexadecanoyl-phosphate (n-C16:1) → 1-hexadec-9-enoyl-sn-glycerol 3-phosphate + H+ + Phosphate in the cytosol. Acyl-phosphate:glycerol-3-phosphate acyltransferase (C16:1), encoded by k141_406_68.
- 1-hexadec-9-enoyl-sn-glycerol 3-phosphate + Cis-hexadec-9-enoyl-[acyl-carrier protein] (n-C16:1) → Acyl carrier protein + 1,2-dihexadec-9-enoyl-sn-glycerol 3-phosphate in the cytosol. 1-hexadec-7-enoyl-sn-glycerol 3-phosphate O-acyltransferase (n-C16:1) (EC 2.3.1.51), encoded by k141_9_3.
- CTP + H+ + 1,2-dihexadec-9-enoyl-sn-glycerol 3-phosphate → CDP-1,2-dihexadec-9-enoylglycerol + Diphosphate in the cytosol. CDP-diacylglycerol synthetase (n-C16:1) (EC 2.7.7.41), encoded by k141_449_42 or k141_55_1.
- CDP-1,2-dihexadec-9-enoylglycerol + Glycerol 3-phosphate → CMP + H+ + Phosphatidylglycerophosphate (dihexadec-9-enoyl, n-C16:1) in the cytosol. Phosphatidylglycerol synthase (n-C16:1) (EC 2.7.8.5), encoded by k141_301_44.
- H2O + Phosphatidylglycerophosphate (dihexadec-9-enoyl, n-C16:1) → Phosphatidylglycerol (dihexadec-9-enoyl, n-C16:1) + Phosphate in the cytosol. Phosphatidylglycerol phosphate phosphatase (n-C16:1) (EC 3.1.3.27), encoded by k141_33_12.
- CDP-1,2-dihexadec-9-enoylglycerol + L-Serine → CMP + H+ + Phosphatidylserine (dihexadec-9-enoyl, n-C16:1) in the cytosol. Phosphatidylserine syntase (n-C16:1) (EC 2.7.8.8), encoded by k141_350_3.
- H+ + Phosphatidylserine (dihexadec-9-enoyl, n-C16:1) → CO2 + Phosphatidylethanolamine (dihexadec-9enoyl, n-C16:1) in the cytosol. Phosphatidylserine decarboxylase (n-C16:1) (EC 4.1.1.65), encoded by k141_350_4.
- 1,2-Diacyl-sn-glycerol (dihexadec-9-enoyl, n-C16:1) + ATP → ADP + H+ + 1,2-dihexadec-9-enoyl-sn-glycerol 3-phosphate in the cytosol. Diacylglycerol kinase (n-C16:1), no gene assigned.
- Dihydroxyacetone phosphate + H+ + NADH ⇌ Glycerol 3-phosphate + NAD+ in the cytosol. Glycerol 3 phosphate dehydrogenase  NAD (EC 1.1.1.8, 1.1.1.94), encoded by k141_406_67.
- Dodecanoyl-ACP (n-C12:0ACP) + Glycerol 3-phosphate → 1-dodecanoyl-sn-glycerol 3-phosphate + Acyl carrier protein in the cytosol. Glycerol-3-phosphate acyltransferase (C12:0) (EC 2.3.1.15), encoded by k141_229_15 or k141_316_29.
- Glycerol 3-phosphate + Cis-tetradec-7-enoyl-[acyl-carrier protein] (n-C14:1) → 1-tetradec-7-enoyl-sn-glycerol 3-phosphate + Acyl carrier protein in the cytosol. Glycerol-3-phosphate acyltransferase (C14:1) (EC 2.3.1.15), encoded by k141_316_29.
- Glycerol 3-phosphate + Cis-hexadec-9-enoyl-[acyl-carrier protein] (n-C16:1) → 1-hexadec-9-enoyl-sn-glycerol 3-phosphate + Acyl carrier protein in the cytosol. Glycerol-3-phosphate acyltransferase (C16:1) (EC 2.3.1.15), encoded by k141_229_15 or k141_316_29.
- CDP-1,2-ditetradecanoylglycerol + Glycerol 3-phosphate → CMP + H+ + Phosphatidylglycerophosphate (ditetradecanoyl, n-C14:0) in the cytosol. Phosphatidylglycerol synthase (n-C14:0), encoded by k141_301_44.
- H2O + Phosphatidylglycerophosphate (ditetradecanoyl, n-C14:0) → Phosphatidylglycerol (ditetradecanoyl, n-C14:0) + Phosphate in the cytosol. Phosphatidylglycerol phosphate phosphatase (n-C14:0), encoded by k141_33_12.
- CDP-1,2-dihexadecanoylglycerol + Glycerol 3-phosphate → CMP + H+ + Phosphatidylglycerophosphate (dihexadecanoyl, n-C16:0) in the cytosol. Phosphatidylglycerol synthase (n-C16:0) (EC 2.7.8.5), encoded by k141_301_44.
- H2O + Phosphatidylglycerophosphate (dihexadecanoyl, n-C16:0) → Phosphatidylglycerol (dihexadecanoyl, n-C16:0) + Phosphate in the cytosol. Phosphatidylglycerol phosphate phosphatase (n-C16:0) (EC 3.1.3.27), encoded by k141_33_12.
- 2 Phosphatidylglycerol (dihexadecanoyl, n-C16:0) ⇌ Cardiolipin (tetrahexadecanoyl, n-C16:0) + Glycerol in the cytosol. Cardiolipin synthase (n-C16:0), encoded by k141_301_34.
- CDP-1,2-dihexadecanoylglycerol + Phosphatidylglycerol (dihexadecanoyl, n-C16:0) ⇌ Cardiolipin (tetrahexadecanoyl, n-C16:0) + CMP + H+ in the cytosol. CLS, no gene assigned.
- CDP-1,2-dioctadecanoylglycerol + Glycerol 3-phosphate → CMP + H+ + Phosphatidylglycerophosphate (dioctadecanoyl, n-C18:0) in the cytosol. Phosphatidylglycerol synthase (n-C18:0) (EC 2.7.8.5), encoded by k141_301_44.
- H2O + Phosphatidylglycerophosphate (dioctadecanoyl, n-C18:0) → Phosphatidylglycerol (dioctadecanoyl, n-C18:0) + Phosphate in the cytosol. Phosphatidylglycerol phosphate phosphatase (n-C18:0) (EC 3.1.3.27), encoded by k141_33_12.
- CDP-1,2-dioctadec-11-enoylglycerol + Glycerol 3-phosphate → CMP + H+ + Phosphatidylglycerophosphate (dioctadec-11-enoyl, n-C18:1) in the cytosol. Phosphatidylglycerol synthase (n-C18:1) (EC 2.7.8.5), encoded by k141_301_44.
- H2O + Phosphatidylglycerophosphate (dioctadec-11-enoyl, n-C18:1) → Phosphatidylglycerol (dioctadec-11-enoyl, n-C18:1) + Phosphate in the cytosol. Phosphatidylglycerol phosphate phosphatase (n-C18:1) (EC 3.1.3.27), encoded by k141_33_12.
- Sn-Glycero-3-phosphocholine + H2O → Choline + Glycerol 3-phosphate + H+ in the cytosol. Glycerophosphodiester phosphodiesterase (Glycerophosphocholine) (EC 3.1.4.2, 3.1.4.46), encoded by k141_286_15.
- Sn-Glycero-3-phosphocholine + H2O → Choline + Glycerol 3-phosphate + H+ in the periplasm. Glycerophosphodiester phosphodiesterase (Glycerophosphocholine) (EC 3.1.4.2, 3.1.4.46), no gene assigned.
- Glycerophosphoserine + H2O → Glycerol 3-phosphate + H+ + L-Serine in the cytosol. Glycerophosphodiester phosphodiesterase (Glycerophosphoserine) (EC 3.1.4.46), encoded by k141_286_15.
- Glycerophosphoglycerol + H2O → Glycerol 3-phosphate + Glycerol + H+ in the cytosol. Glycerophosphodiester phosphodiesterase (Glycerophosphoglycerol) (EC 3.1.4.46), encoded by k141_286_15.
- Sn-Glycero-3-phospho-1-inositol + H2O → Glycerol 3-phosphate + H+ + Myo-Inositol in the cytosol. Glycerophosphodiester phosphodiesterase (Glycerophosphoinositol) (EC 3.1.4.44), encoded by k141_286_15.
- 2-Acyl-sn-glycero-3-phosphoethanolamine (n-C14:1) + H2O → Sn-Glycero-3-phosphoethanolamine + H+ + Tetradecenoate (n-C14:1) in the cytosol. Lysophospholipase L2 (2-acylglycerophosphoethanolamine, n-C14:1), no gene assigned.
- Sn-Glycero-3-phosphoethanolamine + H2O → Ethanolamine + Glycerol 3-phosphate + H+ in the cytosol. Glycerophosphodiester phosphodiesterase (Glycerophosphoethanolamine) (EC 3.1.4.2, 3.1.4.46), encoded by k141_286_15.
- 2-Acyl-sn-glycero-3-phosphoethanolamine (n-C14:1) + ATP + Tetradecenoate (n-C14:1) → AMP + Phosphatidylethanolamine (ditetradec-7-enoyl, n-C14:1) + Diphosphate in the cytosol. 2-acyl-glycerophospho-ethanolamine acyltransferase (n-C14:1), encoded by k141_140_38.
- 2-Acyl-sn-glycero-3-phosphoethanolamine (n-C16:1) + H2O → Sn-Glycero-3-phosphoethanolamine + H+ + Hexadecenoate (n-C16:1) in the cytosol. Lysophospholipase L2 (2-acylglycerophosphoethanolamine, n-C16:1), no gene assigned.
- 2-Acyl-sn-glycero-3-phosphoglycerol (n-C16:1) + ATP + Hexadecenoate (n-C16:1) → AMP + Phosphatidylglycerol (dihexadec-9-enoyl, n-C16:1) + Diphosphate in the cytosol. 2-acyl-glycerophospho-glycerol acyltransferase (n-C16:1), encoded by k141_140_38.
- H2O + Phosphatidylglycerophosphate (didodecanoyl, n-C12:0) → Phosphatidylglycerol (didodecanoyl, n-C12:0) + Phosphate in the periplasm. Phosphatidylglycerol phosphate phosphatase (periplasm, n-C14:0) (EC 3.1.3.27), encoded by k141_33_12.
- 2 Phosphatidylglycerol (didodecanoyl, n-C12:0) ⇌ Cardiolipin (tetradodecanoyl, n-C12:0) + Glycerol in the periplasm. Cardiolipin synthase (periplasmic, n-C12:0), encoded by k141_301_34.
- Cardiolipin (tetradodecanoyl, n-C12:0) + H2O → H+ + 1,2-didodecanoyl-sn-glycerol 3-phosphate + Phosphatidylglycerol (didodecanoyl, n-C12:0) in the periplasm. Cardiolipin hydrolase (periplasm, n-C12:0), no gene assigned.
- H2O + 1,2-didodecanoyl-sn-glycerol 3-phosphate → 1-dodecanoyl-sn-glycerol 3-phosphate + Dodecanoate (n-C12:0) + H+ in the periplasm. Phospholipase A2 (phosphatidate, n-C12:0) (periplasm) (EC 3.1.1.4), no gene assigned.
- 1-dodecanoyl-sn-glycerol 3-phosphate + H2O → Dodecanoate (n-C12:0) + Glycerol 3-phosphate + H+ in the periplasm. Lysophospholipase L1 (2-acylglycerophosphotidate, n-C12:0) (periplasm) (EC 3.1.1.5), no gene assigned.
- 2 Phosphatidylglycerol (ditetradecanoyl, n-C14:0) ⇌ Cardiolipin (tetratetradecanoyl, n-C14:0) + Glycerol in the periplasm. Cardiolipin synthase (periplasmic, n-C14:0), encoded by k141_301_34.
- Cardiolipin (tetratetradecanoyl, n-C14:0) + H2O → H+ + 1,2-ditetradecanoyl-sn-glycerol 3-phosphate + Phosphatidylglycerol (ditetradecanoyl, n-C14:0) in the periplasm. Cardiolipin hydrolase (periplasm, n-C14:0), no gene assigned.
- H2O + 1,2-ditetradecanoyl-sn-glycerol 3-phosphate → 1,2-Diacyl-sn-glycerol (ditetradecanoyl, n-C14:0) + Phosphate in the periplasm. Phosphatidate phosphatase (periplasmic, n-C14:0), encoded by k141_33_12.
- 2 Phosphatidylglycerol (ditetradec-7-enoyl, n-C14:1) ⇌ Cardiolipin (tetratetradec-7-enoyl, n-C14:1) + Glycerol in the periplasm. Cardiolipin synthase (periplasmic, n-C14:1), encoded by k141_301_34.
- Cardiolipin (tetratetradec-7-enoyl, n-C14:1) + H2O → H+ + 1,2-ditetradec-7-enoyl-sn-glycerol 3-phosphate + Phosphatidylglycerol (ditetradec-7-enoyl, n-C14:1) in the periplasm. Cardiolipin hydrolase (periplasm, n-C14:1), no gene assigned.
- H2O + 1,2-ditetradec-7-enoyl-sn-glycerol 3-phosphate → 1,2-Diacyl-sn-glycerol (ditetradec-7-enoyl, n-C14:1) + Phosphate in the periplasm. Phosphatidate phosphatase (periplasmic, n-C14:1), encoded by k141_33_12.
- 2 Phosphatidylglycerol (dihexadecanoyl, n-C16:0) ⇌ Cardiolipin (tetrahexadecanoyl, n-C16:0) + Glycerol in the periplasm. Cardiolipin synthase (periplasmic, n-C16:0), encoded by k141_301_34.
- Cardiolipin (tetrahexadecanoyl, n-C16:0) + H2O → H+ + 1,2-dihexadecanoyl-sn-glycerol 3-phosphate + Phosphatidylglycerol (dihexadecanoyl, n-C16:0) in the periplasm. Cardiolipin hydrolase (periplasm, n-C16:0), no gene assigned.
- H2O + 1,2-dihexadecanoyl-sn-glycerol 3-phosphate → 1,2-Diacyl-sn-glycerol (dihexadecanoyl, n-C16:0) + Phosphate in the periplasm. Phosphatidate phosphatase (periplasmic, n-C16:0) (EC 3.1.3.4), encoded by k141_33_12.
- 2 Phosphatidylglycerol (dihexadec-9-enoyl, n-C16:1) ⇌ Cardiolipin (tetrahexadec-9-enoyl, n-C16:1) + Glycerol in the periplasm. Cardiolipin synthase (periplasmic, n-C16:1), encoded by k141_301_34.
- Cardiolipin (tetrahexadec-9-enoyl, n-C16:1) + H2O → H+ + 1,2-dihexadec-9-enoyl-sn-glycerol 3-phosphate + Phosphatidylglycerol (dihexadec-9-enoyl, n-C16:1) in the periplasm. Cardiolipin hydrolase (periplasm, n-C16:1), no gene assigned.
- H2O + 1,2-dihexadec-9-enoyl-sn-glycerol 3-phosphate → 1,2-Diacyl-sn-glycerol (dihexadec-9-enoyl, n-C16:1) + Phosphate in the periplasm. Phosphatidate phosphatase (periplasmic, n-C16:1), encoded by k141_33_12.
- H2O + 1,2-dihexadec-9-enoyl-sn-glycerol 3-phosphate → 1-hexadec-9-enoyl-sn-glycerol 3-phosphate + H+ + Hexadecenoate (n-C16:1) in the periplasm. Phospholipase A2 (phosphatidate, n-C16:1) (periplasm), no gene assigned.
- 1-hexadec-9-enoyl-sn-glycerol 3-phosphate + H2O → Glycerol 3-phosphate + H+ + Hexadecenoate (n-C16:1) in the periplasm. Lysophospholipase L1 (2-acylglycerophosphotidate, n-C16:1) (periplasm), no gene assigned.
- H2O + Phosphatidylglycerol (dihexadec-9-enoyl, n-C16:1) → 2-Acyl-sn-glycero-3-phosphoglycerol (n-C16:1) + H+ + Hexadecenoate (n-C16:1) in the periplasm. Phospholipase A1 (phosphatidylglycerol, n-C16:1) (periplasm), no gene assigned.
- 2 Phosphatidylglycerol (dioctadecanoyl, n-C18:0) ⇌ Cardiolipin (tetraoctadecanoyl, n-C18:0) + Glycerol in the periplasm. Cardiolipin synthase (periplasmic, n-C18:0), encoded by k141_301_34.
- Cardiolipin (tetraoctadecanoyl, n-C18:0) + H2O → H+ + 1,2-dioctadecanoyl-sn-glycerol 3-phosphate + Phosphatidylglycerol (dioctadecanoyl, n-C18:0) in the periplasm. Cardiolipin hydrolase (periplasm, n-C18:0), no gene assigned.
- H2O + 1,2-dioctadecanoyl-sn-glycerol 3-phosphate → 1,2-Diacyl-sn-glycerol (dioctadecanoyl, n-C18:0) + Phosphate in the periplasm. Phosphatidate phosphatase (periplasmic, n-C18:0), encoded by k141_33_12.
- 2 Phosphatidylglycerol (dioctadec-11-enoyl, n-C18:1) ⇌ Cardiolipin (tetraoctadec-11-enoyl, n-C18:1) + Glycerol in the periplasm. Cardiolipin synthase (periplasmic, n-C18:1), encoded by k141_301_34.
- Cardiolipin (tetraoctadec-11-enoyl, n-C18:1) + H2O → H+ + 1,2-dioctadec-11-enoyl-sn-glycerol 3-phosphate + Phosphatidylglycerol (dioctadec-11-enoyl, n-C18:1) in the periplasm. Cardiolipin hydrolase (periplasm, n-C18:1), no gene assigned.
- H2O + 1,2-dioctadec-11-enoyl-sn-glycerol 3-phosphate → 1,2-Diacyl-sn-glycerol (dioctadec-11-enoyl, n-C18:1) + Phosphate in the periplasm. Phosphatidate phosphatase (periplasmic, n-C18:1), encoded by k141_33_12.
- H2O + Phosphatidylglycerophosphate (ditetradecanoyl, n-C14:0) → Phosphatidylglycerol (ditetradecanoyl, n-C14:0) + Phosphate in the periplasm. Phosphatidylglycerol phosphate phosphatase (periplasm, n-C14:0), encoded by k141_33_12.
- H2O + Phosphatidylglycerophosphate (ditetradec-7-enoyl, n-C14:1) → Phosphatidylglycerol (ditetradec-7-enoyl, n-C14:1) + Phosphate in the periplasm. Phosphatidylglycerol phosphate phosphatase (periplasm, n-C14:1), encoded by k141_33_12.
- H2O + Phosphatidylglycerophosphate (dihexadecanoyl, n-C16:0) → Phosphatidylglycerol (dihexadecanoyl, n-C16:0) + Phosphate in the periplasm. Phosphatidylglycerol phosphate phosphatase (periplasm, n-C16:0) (EC 3.1.3.27), encoded by k141_33_12.
- H2O + Phosphatidylglycerophosphate (dihexadec-9-enoyl, n-C16:1) → Phosphatidylglycerol (dihexadec-9-enoyl, n-C16:1) + Phosphate in the periplasm. Phosphatidylglycerol phosphate phosphatase (periplasm, n-C16:1) (EC 3.1.3.27), encoded by k141_33_12.
- H2O + Phosphatidylglycerophosphate (dioctadecanoyl, n-C18:0) → Phosphatidylglycerol (dioctadecanoyl, n-C18:0) + Phosphate in the periplasm. Phosphatidylglycerol phosphate phosphatase (periplasm, n-C18:0) (EC 3.1.3.27), encoded by k141_33_12.
- H2O + Phosphatidylglycerophosphate (dioctadec-11-enoyl, n-C18:1) → Phosphatidylglycerol (dioctadec-11-enoyl, n-C18:1) + Phosphate in the periplasm. Phosphatidylglycerol phosphate phosphatase (periplasm, n-C18:1) (EC 3.1.3.27), encoded by k141_33_12.
- H2O + Phosphatidylethanolamine (ditetradecanoyl, n-C14:0) → 2-Acyl-sn-glycero-3-phosphoethanolamine (n-C14:0) + H+ + Tetradecanoate (n-C14:0) in the periplasm. Phospholipase A1 (phosphatidylethanolamine, n-C14:0) (periplasm), no gene assigned.
- H2O + Phosphatidylethanolamine (ditetradec-7-enoyl, n-C14:1) → 2-Acyl-sn-glycero-3-phosphoethanolamine (n-C14:1) + H+ + Tetradecenoate (n-C14:1) in the periplasm. Phospholipase A1 (phosphatidylethanolamine, n-C14:1) (periplasm), no gene assigned.
- H2O + Phosphatidylethanolamine (dihexadecanoyl, n-C16:0) → 2-Acyl-sn-glycero-3-phosphoethanolamine (n-C16:0) + H+ + Hexadecanoate (n-C16:0) in the periplasm. Phospholipase A1 (phosphatidylethanolamine, n-C16:0) (periplasm) (EC 3.1.1.32), no gene assigned.
- H2O + Phosphatidylethanolamine (dihexadec-9enoyl, n-C16:1) → 2-Acyl-sn-glycero-3-phosphoethanolamine (n-C16:1) + H+ + Hexadecenoate (n-C16:1) in the periplasm. Phospholipase A1 (phosphatidylethanolamine, n-C16:1) (periplasm), no gene assigned.
- H2O + Phosphatidylethanolamine (dioctadecanoyl, n-C18:0) → 2-Acyl-sn-glycero-3-phosphoethanolamine (n-C18:0) + H+ + Octadecanoate (n-C18:0) in the periplasm. Phospholipase A1 (phosphatidylethanolamine, n-C18:0) (periplasm) (EC 3.1.1.32), no gene assigned.
- H2O + Phosphatidylethanolamine (dioctadec-11-enoyl, n-C18:1) → 2-Acyl-sn-glycero-3-phosphoethanolamine (n-C18:1) + H+ + Octadecenoate (n-C18:1) in the periplasm. Phospholipase A1 (phosphatidylethanolamine, n-C18:1) (periplasm), no gene assigned.
- H2O + Phosphatidylethanolamine (didodecanoyl, n-C12:0) → 1-Acyl-sn-glycero-3-phosphoethanolamine (n-C12:0) + Dodecanoate (n-C12:0) + H+ in the periplasm. Phospholipase A2 (phosphatidylethanolamine, n-C12:0) (periplasm), no gene assigned.
- 1-Acyl-sn-glycero-3-phosphoethanolamine (n-C12:0) + H2O → Dodecanoate (n-C12:0) + Sn-Glycero-3-phosphoethanolamine + H+ in the periplasm. Lysophospholipase L1 (2-acylglycerophosphoethanolamine, n-C12:0) (periplasm), no gene assigned.
- 5 H+ + 3 NADH + Sulfite → 3 H2O + Hydrogen sulfide + 3 NAD+ in the cytosol. Sulfite reductase, encoded by k141_282_30 and k141_464_17.
- 1,2-Diacyl-sn-glycerol (ditetradecanoyl, n-C14:0) + ATP → ADP + H+ + 1,2-ditetradecanoyl-sn-glycerol 3-phosphate in the cytosol. Diacylglycerol kinase (n-C14:0), no gene assigned.
- CTP + H+ + 1,2-ditetradecanoyl-sn-glycerol 3-phosphate → CDP-1,2-ditetradecanoylglycerol + Diphosphate in the cytosol. CDP-diacylglycerol synthetase (n-C14:0) (EC 2.7.7.41), encoded by k141_449_42 or k141_55_1.
- H2O + 1,2-ditetradecanoyl-sn-glycerol 3-phosphate → 1,2-Diacyl-sn-glycerol (ditetradecanoyl, n-C14:0) + Phosphate in the cytosol. Phosphatidate phosphatase (n-C14:0), encoded by k141_33_12.
- 1,2-Diacyl-sn-glycerol (dihexadecanoyl, n-C16:0) + ATP → ADP + H+ + 1,2-dihexadecanoyl-sn-glycerol 3-phosphate in the cytosol. Diacylglycerol kinase (n-C16:0) (EC 2.7.1.107), no gene assigned.
- CTP + H+ + 1,2-dihexadecanoyl-sn-glycerol 3-phosphate → CDP-1,2-dihexadecanoylglycerol + Diphosphate in the cytosol. CDP-diacylglycerol synthetase (n-C16:0) (EC 2.7.7.41), encoded by k141_449_42 or k141_55_1.
- H2O + 1,2-dihexadecanoyl-sn-glycerol 3-phosphate → 1,2-Diacyl-sn-glycerol (dihexadecanoyl, n-C16:0) + Phosphate in the cytosol. Phosphatidate phosphatase (n-C16:0) (EC 3.1.3.4), encoded by k141_33_12.
- 1,2-Diacyl-sn-glycerol (dioctadecanoyl, n-C18:0) + ATP → ADP + H+ + 1,2-dioctadecanoyl-sn-glycerol 3-phosphate in the cytosol. Diacylglycerol kinase (n-C18:0), no gene assigned.
- CTP + H+ + 1,2-dioctadecanoyl-sn-glycerol 3-phosphate → CDP-1,2-dioctadecanoylglycerol + Diphosphate in the cytosol. CDP-diacylglycerol synthetase (n-C18:0) (EC 2.7.7.41), encoded by k141_449_42 or k141_55_1.
- H2O + 1,2-dioctadecanoyl-sn-glycerol 3-phosphate → 1,2-Diacyl-sn-glycerol (dioctadecanoyl, n-C18:0) + Phosphate in the cytosol. Phosphatidate phosphatase (n-C18:0), encoded by k141_33_12.
- 1,2-Diacyl-sn-glycerol (dioctadec-11-enoyl, n-C18:1) + ATP → ADP + H+ + 1,2-dioctadec-11-enoyl-sn-glycerol 3-phosphate in the cytosol. Diacylglycerol kinase (n-C18:1), no gene assigned.
- CTP + H+ + 1,2-dioctadec-11-enoyl-sn-glycerol 3-phosphate → CDP-1,2-dioctadec-11-enoylglycerol + Diphosphate in the cytosol. CDP-diacylglycerol synthetase (n-C18:1) (EC 2.7.7.41), encoded by k141_449_42 or k141_55_1.
- H2O + 1,2-dioctadec-11-enoyl-sn-glycerol 3-phosphate → 1,2-Diacyl-sn-glycerol (dioctadec-11-enoyl, n-C18:1) + Phosphate in the cytosol. Phosphatidate phosphatase (n-C18:1), encoded by k141_33_12.

Genes: k141_140_38, k141_229_15, k141_316_29, k141_9_3, k141_406_68, k141_301_34, k141_449_42, k141_55_1, k141_406_67, k141_286_15, k141_33_12, k141_301_44, k141_350_4, k141_350_3, k141_282_30, k141_464_17